One subsystem of filtered-Reactions.tbl (DriesClose/Validation-PaRMMoSaHN), a genome-scale metabolic model of an organism or community that the file does not name: 9 reactions and 3 genes.

reaction | equation | compartment | EC | gene rule | PMID
sn-Glycero-3-phosphocholine glycerophosphohydrolase | H2O + Glycerophosphocholine → H+ + Glycerol-3-phosphate + Choline | cytosol | 3.1.4.2 | MAHDIM_00675 or MAHDIM_09735 | -
1-(sn-glycero-3-phospho)-1D-myo-inositol glycerophosphohydrolase | H2O + sn-glycero-3-Phospho-1-inositol → H+ + Glycerol-3-phosphate + L-Inositol | cytosol | 3.1.4.46 | MAHDIM_00675 | -
sn-Glycero-3-phosphoethanolamine glycerophosphohydrolase | H2O + Glycerophosphoethanolamine → H+ + Glycerol-3-phosphate + Aminoethanol | cytosol | 3.1.4.2 | MAHDIM_00675 or MAHDIM_09735 | -
CDP-choline:1,2-diacyl-sn-glycerol cholinephosphotransferase | CDPcholine + 1,2-Diacyl-sn-glycerol → H+ + CMP + Lecithin | cytosol | 2.7.8.2, 2.7.8.16 | MAHDIM_10180 | -
CDP-choline:1-alkyl-2-acetylglycerol cholinephosphotransferase | CDPcholine + 1-Alkyl-2-acetyl-sn-glycerol ⇌ H+ + CMP + 2-Acetyl-1-alkyl-sn-glycero-3-phosphocholine | cytosol | 2.7.8.2, 2.7.8.16 | MAHDIM_10180 | -
CMP-N-trimethyl-2-aminoethylphosphonate:1,2-diacylglycerol cholinephosphotransferase | 1,2-Diacyl-sn-glycerol + CMP-2-trimethylaminoethylphosphonate ⇌ H+ + CMP + Diacylglyceryl-2-trimethylaminoethylphosphonate | cytosol | 2.7.8.2, 2.7.8.16 | MAHDIM_10180 | -
rxn07266 | CDPcholine + 1-Alkyl-2-acylglycerol ⇌ H+ + CMP + 1-Radyl-2-acyl-sn-glycero-3-phosphocholine | cytosol | 2.7.8.2, 2.7.8.16 | MAHDIM_10180 | -
Glycerophosphodiester phosphodiesterase (Glycerophosphoserine) | H2O + Glycerophosphoserine → H+ + L-Serine + Glycerol-3-phosphate | cytosol | 3.1.4.46 | MAHDIM_00675 | -
Glycerophosphodiester phosphodiesterase (Glycerophosphoglycerol) | H2O + Glycerophosphoglycerol → H+ + Glycerol-3-phosphate + Glycerol | cytosol | 3.1.4.46 | MAHDIM_00675 | -

Genes: MAHDIM_00675, MAHDIM_09735, MAHDIM_10180

Subsystem: anandamide biosynthesis I